Path2Models BMID000000142709: Glycerolipid metabolism
Organism: Methylophaga sp. (strain JAM7)
6 reactions and 7 genes.
The model assigns no subsystems; reactions are grouped by the KEGG pathway of their KEGG reaction, so a group may be only a fragment of its pathway. Arrows are two-way because the pipeline did not curate directions.

1. ATP:(R)-glycerate 3-phosphotransferase (MNXR2756_i), EC 2.7.1.31
   H(+) + 3-phospho-D-glycerate + ADP <=> D-glycerate + ATP  (intracellular)
   Genes: Q7C_402

2. ATP:glycerone phosphotransferase (MNXR1537_i), EC 2.7.1.29
   H(+) + ADP + glycerone phosphate <=> ATP + glycerone  (intracellular)
   Genes: Q7C_1675 or Q7C_1676

3. acyl-CoA:1-acyl-sn-glycerol-3-phosphate 2-O-acyltransferase (MNXR7806_i), EC 2.3.1.51
   a 1,2-diacylglycerol-3-phosphate + CoA <=> 1-acyl-sn-glycerol 3-phosphate + acyl-CoA  (intracellular)
   Genes: Q7C_2194

4. acyl-CoA:sn-glycerol-3-phosphate 1-O-acyltransferase (MNXR6027_i), EC 2.3.1.15
   CoA + 1-acyl-sn-glycerol 3-phosphate <=> acyl-CoA + sn-glycerol 3-phosphate(2-)  (intracellular)
   Genes: Q7C_2017 or Q7C_2679

5. ATP:1,2-diacylglycerol 3-phosphotransferase (MNXR1417_i), EC 2.7.1.107
   H(+) + a 1,2-diacylglycerol-3-phosphate + ADP <=> ATP + 1,2-diacyl-sn-glycerol  (intracellular)
   Genes: Q7C_1924

6. 1,2-diacyl-sn-glycerol 3-phosphate phosphohydrolase (MNXR4097_i), EC 3.1.3.4, 3.1.3.81
   1,2-diacyl-sn-glycerol + phosphate <=> a 1,2-diacylglycerol-3-phosphate + H2O  (intracellular)
   Genes: Q7C_1924

Genes: Q7C_402, Q7C_2194, Q7C_2017, Q7C_2679, Q7C_1675, Q7C_1676, Q7C_1924